# Lipoic acid metabolism - Salmonella enterica subsp. enterica serovar 4,[5],12:i:- 08-1736
KEGG pathway seen00785
Organism: Salmonella enterica subsp. enterica serovar 4,[5],12:i:- 08-1736 (Prokaryotes > Bacteria > Enterobacteria > Salmonella)
The steps and any description are KEGG's general ones. This genome's genes are matched to them by orthology.
Class: Metabolism > Metabolism of cofactors and vitamins

Pyruvate oxidation, pyruvate => acetyl-CoA (module M00307, complete in this genome):
(1) Pyruvate + Thiamin diphosphate => 2-(alpha-Hydroxyethyl)thiamine diphosphate. Pyruvate + Thiamin diphosphate <=> 2-(alpha-Hydroxyethyl)thiamine diphosphate + CO2 (R00014, EC 1.2.4.1). Catalysed by pyruvate dehydrogenase E1 component: aceE (SE451236_06780).
(2) 2-(alpha-Hydroxyethyl)thiamine diphosphate + Enzyme N6-(lipoyl)lysine <=> [Dihydrolipoyllysine-residue acetyltransferase] S-acetyldihydrolipoyllysine + Thiamin diphosphate (R03270, EC 1.2.4.1). Catalysed by pyruvate dehydrogenase E1 component: aceE.
(3) [Dihydrolipoyllysine-residue acetyltransferase] S-acetyldihydrolipoyllysine => Acetyl-CoA + Enzyme N6-(dihydrolipoyl)lysine. Acetyl-CoA + Enzyme N6-(dihydrolipoyl)lysine <=> CoA + [Dihydrolipoyllysine-residue acetyltransferase] S-acetyldihydrolipoyllysine (R02569, EC 2.3.1.12). Catalysed by pyruvate dehydrogenase E2 component (dihydrolipoyllysine-residue acetyltransferase): aceF (SE451236_06785).
  Alternative to steps 1-3: Pyruvate => Acetyl-CoA. Pyruvate + CoA + NAD+ <=> Acetyl-CoA + CO2 + NADH + H+ (R00209, EC 1.2.1.104). Catalysed by pyruvate dehydrogenase E1 component: aceE; dihydrolipoyl dehydrogenase: SE451236_06790; pyruvate dehydrogenase E2 component (dihydrolipoyllysine-residue acetyltransferase): aceF. Alternatively: 2 Reduced ferredoxin + Acetyl-CoA + CO2 + 2 H+ <=> 2 Oxidized ferredoxin + Pyruvate + CoA (R01196, EC 1.2.7.1). Catalysed by pyruvate-ferredoxin/flavodoxin oxidoreductase: SE451236_14170. Alternatively: Pyruvate + CoA + Oxidized flavodoxin <=> Acetyl-CoA + CO2 + Reduced flavodoxin (R10866, EC 1.2.8.1). Catalysed by pyruvate-ferredoxin/flavodoxin oxidoreductase: SE451236_14170.
(4) Enzyme N6-(dihydrolipoyl)lysine <=> Enzyme N6-(lipoyl)lysine. Enzyme N6-(dihydrolipoyl)lysine + NAD+ <=> Enzyme N6-(lipoyl)lysine + NADH + H+ (R07618, EC 1.8.1.4). Catalysed by dihydrolipoyl dehydrogenase: SE451236_06790.

Glycine cleavage system (module M00621, complete in this genome):
(1) Glycine + Lipoylprotein <=> [Protein]-S8-aminomethyldihydrolipoyllysine + CO2 (R03425, EC 1.4.4.2). Catalysed by glycine cleavage system P protein (glycine dehydrogenase): SE451236_21375.
(2) [Protein]-S8-aminomethyldihydrolipoyllysine + Tetrahydrofolate <=> Dihydrolipoylprotein + 5,10-Methylenetetrahydrofolate + Ammonia (R04125, EC 2.1.2.10). Catalysed by glycine cleavage system T protein (aminomethyltransferase): gcvT (SE451236_21385).
(3) Dihydrolipoylprotein <=> Lipoylprotein. Dihydrolipoylprotein + NAD+ <=> Lipoylprotein + NADH + H+ (R03815, EC 1.8.1.4). Catalysed by dihydrolipoyl dehydrogenase: SE451236_06790.
(4) From the substrate of step 2: Glycine + Tetrahydrofolate => Ammonia + 5,10-Methylenetetrahydrofolate. Glycine + Tetrahydrofolate + NAD+ <=> 5,10-Methylenetetrahydrofolate + Ammonia + CO2 + NADH + H+ (R01221, EC 1.4.1.27). Catalysed by glycine cleavage system P protein (glycine dehydrogenase): SE451236_21375; dihydrolipoyl dehydrogenase: SE451236_06790; glycine cleavage system T protein (aminomethyltransferase): gcvT; glycine cleavage system H protein: SE451236_21380.

Lipoic acid biosynthesis, plants and bacteria, octanoyl-ACP => dihydrolipoyl-E2/H (module M00881, complete in this genome):
(1) Octanoyl-[acp] => [Lipoyl-carrier protein E2]-N6-octanoyl-L-lysine. Reaction R12427. No gene is listed for this step.
(2) [Lipoyl-carrier protein E2]-N6-octanoyl-L-lysine => Enzyme N6-(dihydrolipoyl)lysine. [Lipoyl-carrier protein E2]-N6-octanoyl-L-lysine + [Fe-S] cluster scaffold protein carrying a [4Fe-4S]2+ cluster + 2 S-Adenosyl-L-methionine + 2 Reduced [2Fe-2S] ferredoxin + 8 H+ <=> Enzyme N6-(dihydrolipoyl)lysine + [Fe-S] cluster scaffold protein + 2 Hydrogen sulfide + 4 Fe2+ + 2 L-Methionine + 2 5'-Deoxyadenosine + 2 Oxidized [2Fe-2S] ferredoxin (R12423, EC 2.8.1.8). Catalysed by lipoyl synthase: SE451236_09190.
(3) From the substrate of step 1: Octanoyl-[acp] => [Glycine cleavage system H]-N6-octanoyl-L-lysine. Reaction R12428. No gene is listed for this step.
(4) [Glycine cleavage system H]-N6-octanoyl-L-lysine => Dihydrolipoylprotein. [Glycine cleavage system H]-N6-octanoyl-L-lysine + [Fe-S] cluster scaffold protein carrying a [4Fe-4S]2+ cluster + 2 S-Adenosyl-L-methionine + 2 Reduced [2Fe-2S] ferredoxin + 8 H+ <=> Dihydrolipoylprotein + [Fe-S] cluster scaffold protein + 2 Hydrogen sulfide + 4 Fe2+ + 2 L-Methionine + 2 5'-Deoxyadenosine + 2 Oxidized [2Fe-2S] ferredoxin (R12424, EC 2.8.1.8). Catalysed by lipoyl synthase: SE451236_09190.

Further reactions:
  2-Oxoglutarate + Thiamin diphosphate => 3-Carboxy-1-hydroxypropyl-ThPP. 2-Oxoglutarate + Thiamin diphosphate <=> 3-Carboxy-1-hydroxypropyl-ThPP + CO2 (R00621, EC 1.2.4.2). Catalysed by 2-oxoglutarate dehydrogenase E1 component: SE451236_09700.
  3-Carboxy-1-hydroxypropyl-ThPP + Enzyme N6-(lipoyl)lysine <=> [Dihydrolipoyllysine-residue succinyltransferase] S-succinyldihydrolipoyllysine + Thiamin diphosphate (R03316, EC 1.2.4.2). Catalysed by 2-oxoglutarate dehydrogenase E1 component: SE451236_09700.
  [Dihydrolipoyllysine-residue succinyltransferase] S-glutaryldihydrolipoyllysine => Enzyme N6-(dihydrolipoyl)lysine + Glutaryl-CoA. Glutaryl-CoA + Enzyme N6-(dihydrolipoyl)lysine <=> CoA + [Dihydrolipoyllysine-residue succinyltransferase] S-glutaryldihydrolipoyllysine (R02571, EC 2.3.1.61). Catalysed by 2-oxoglutarate dehydrogenase E2 component (dihydrolipoamide succinyltransferase): SE451236_09705.
  [Dihydrolipoyllysine-residue succinyltransferase] S-succinyldihydrolipoyllysine => Succinyl-CoA + Enzyme N6-(dihydrolipoyl)lysine. Succinyl-CoA + Enzyme N6-(dihydrolipoyl)lysine <=> CoA + [Dihydrolipoyllysine-residue succinyltransferase] S-succinyldihydrolipoyllysine (R02570, EC 2.3.1.61). Catalysed by 2-oxoglutarate dehydrogenase E2 component (dihydrolipoamide succinyltransferase): SE451236_09705.
  (R)-Lipoate => Lipoyl-AMP. ATP + (R)-Lipoate <=> Diphosphate + Lipoyl-AMP (R07770, EC 6.3.1.20). Catalysed by lipoate---protein ligase: lplA (SE451236_05900).
  Octanoic acid => [Lipoyl-carrier protein E2]-N6-octanoyl-L-lysine. ATP + Octanoic acid + Lipoyl-carrier protein E2 <=> [Lipoyl-carrier protein E2]-N6-octanoyl-L-lysine + AMP + Diphosphate (R12429, EC 6.3.1.20). Catalysed by lipoate---protein ligase: lplA.
  (R)-Lipoate => Lipoylprotein. ATP + (R)-Lipoate + Glycine cleavage system H <=> Lipoylprotein + AMP + Diphosphate (R12433, EC 6.3.1.20). Catalysed by lipoate---protein ligase: lplA.
  Dihydrolipoate => Dihydrolipoyl-AMP. ATP + Dihydrolipoate <=> Dihydrolipoyl-AMP + Diphosphate (R12434). Catalysed by lipoate---protein ligase: lplA.
  (R)-Lipoate => Enzyme N6-(lipoyl)lysine. ATP + (R)-Lipoate + Lipoyl-carrier protein E2 <=> Enzyme N6-(lipoyl)lysine + AMP + Diphosphate (R12449, EC 6.3.1.20). Catalysed by lipoate---protein ligase: lplA.

Other genes on the map:
  SE451236_09200: lipoate-protein ligase

Modules complete in this genome:
  Glycine cleavage system (M00621)
  Pyruvate oxidation, pyruvate => acetyl-CoA (M00307)
  Lipoic acid biosynthesis, plants and bacteria, octanoyl-ACP => dihydrolipoyl-E2/H (M00881)
